Phenylalanine, tyrosine and tryptophan biosynthesis - Bacillus amyloliquefaciens LL3
KEGG pathway bql00400
Organism: Bacillus amyloliquefaciens LL3 (Prokaryotes > Bacteria > Bacilli > Bacillus)
Derived from the reference map by orthology, which does not show that the pathway is active here.
Class: Metabolism > Amino acid metabolism

Shikimate pathway, phosphoenolpyruvate + erythrose-4P => chorismate (module M00022, complete in this genome):
1) Phosphoenolpyruvate + D-Erythrose 4-phosphate => 2-Dehydro-3-deoxy-D-arabino-heptonate 7-phosphate. Phosphoenolpyruvate + D-Erythrose 4-phosphate + H2O <=> 2-Dehydro-3-deoxy-D-arabino-heptonate 7-phosphate + Orthophosphate (R01826, EC 2.5.1.54). Catalysed by 3-deoxy-7-phosphoheptulonate synthase / chorismate mutase: aroA (LL3_03066).
2) 2-Dehydro-3-deoxy-D-arabino-heptonate 7-phosphate => 3-Dehydroquinate. 2-Dehydro-3-deoxy-D-arabino-heptonate 7-phosphate <=> 3-Dehydroquinate + Orthophosphate (R03083, EC 4.2.3.4). Catalysed by 3-dehydroquinate synthase: aroB (LL3_02455).
3) 3-Dehydroquinate <=> 3-Dehydroshikimate. 3-Dehydroquinate <=> 3-Dehydroshikimate + H2O (R03084, EC 4.2.1.10). Catalysed by 3-dehydroquinate dehydratase I: aroC (LL3_00810).
4) 3-Dehydroshikimate <=> Shikimate. Shikimate + NADP+ <=> 3-Dehydroshikimate + NADPH + H+ (R02413, EC 1.1.1.25). Catalysed by shikimate dehydrogenase: aroE (LL3_02762).
5) Shikimate => Shikimate 3-phosphate. ATP + Shikimate <=> ADP + Shikimate 3-phosphate (R02412, EC 2.7.1.71). Catalysed by shikimate kinase: aroK (LL3_00298).
6) Shikimate 3-phosphate <=> 5-O-(1-Carboxyvinyl)-3-phosphoshikimate. Phosphoenolpyruvate + Shikimate 3-phosphate <=> Orthophosphate + 5-O-(1-Carboxyvinyl)-3-phosphoshikimate (R03460, EC 2.5.1.19). Catalysed by 3-phosphoshikimate 1-carboxyvinyltransferase: aroE (LL3_02445).
7) 5-O-(1-Carboxyvinyl)-3-phosphoshikimate => Chorismate. 5-O-(1-Carboxyvinyl)-3-phosphoshikimate <=> Chorismate + Orthophosphate (R01714, EC 4.2.3.5). Catalysed by chorismate synthase: aroF (LL3_02456).

Tryptophan biosynthesis, chorismate => tryptophan (module M00023, partly present):
1) Chorismate => Anthranilate. Chorismate + Ammonia <=> Anthranilate + Pyruvate + H2O (R00985, EC 4.1.3.27). Catalysed by anthranilate synthase component I: trpE (LL3_02453). Alternatively: Chorismate + L-Glutamine <=> Anthranilate + Pyruvate + L-Glutamate (R00986, EC 4.1.3.27). Catalysed by anthranilate synthase component I: trpE.
2) Anthranilate <=> N-(5-Phospho-D-ribosyl)anthranilate. N-(5-Phospho-D-ribosyl)anthranilate + Diphosphate <=> Anthranilate + 5-Phospho-alpha-D-ribose 1-diphosphate (R01073, EC 2.4.2.18). Catalysed by anthranilate phosphoribosyltransferase: trpD (LL3_02452).
3) N-(5-Phospho-D-ribosyl)anthranilate <=> 1-(2-Carboxyphenylamino)-1-deoxy-D-ribulose 5-phosphate (R03509, EC 5.3.1.24). Catalysed by phosphoribosylanthranilate isomerase: trpF (LL3_02450).
4) 1-(2-Carboxyphenylamino)-1-deoxy-D-ribulose 5-phosphate <=> Indoleglycerol phosphate. 1-(2-Carboxyphenylamino)-1-deoxy-D-ribulose 5-phosphate <=> Indoleglycerol phosphate + CO2 + H2O (R03508, EC 4.1.1.48). Catalysed by indole-3-glycerol phosphate synthase: trpC (LL3_02451).
5) Indoleglycerol phosphate <=> L-Tryptophan. L-Serine + Indoleglycerol phosphate <=> L-Tryptophan + D-Glyceraldehyde 3-phosphate + H2O (R02722, EC 4.2.1.20). Catalysed by tryptophan synthase alpha chain: trpA (LL3_02448); tryptophan synthase beta chain: trpB (LL3_02449).

Phenylalanine biosynthesis, chorismate => phenylpyruvate => phenylalanine (module M00024, partly present):
1) Chorismate <=> Prephenate (R01715, EC 5.4.99.5). Catalysed by chorismate mutase: aroH (LL3_02454); chorismate mutase: yszB (LL3_02876); 3-deoxy-7-phosphoheptulonate synthase / chorismate mutase: aroA.
2) Prephenate => Phenylpyruvate. Prephenate <=> Phenylpyruvate + H2O + CO2 (R01373, EC 4.2.1.51). Catalysed by prephenate dehydratase: pheA (LL3_02875).
3) Phenylpyruvate <=> L-Phenylalanine. L-Phenylalanine + 2-Oxoglutarate <=> Phenylpyruvate + L-Glutamate (R00694, EC 2.6.1.1, 2.6.1.9). Catalysed by aspartate aminotransferase: aspB (LL3_02418); histidinol-phosphate aminotransferase: hisC (LL3_02447); aspartate aminotransferase: yhdR (LL3_01036).

Tyrosine biosynthesis, chorismate => HPP => tyrosine (module M00025, partly present):
1) Chorismate <=> Prephenate. Reaction R01715 (aroH, yszB, aroA), as in step 1 of module M00024.
2) Prephenate <=> 3-(4-Hydroxyphenyl)pyruvate. Prephenate + NAD+ <=> 3-(4-Hydroxyphenyl)pyruvate + CO2 + NADH + H+ (R01728, EC 1.3.1.12). Catalysed by prephenate dehydrogenase: tyrA (LL3_02446).
3) 3-(4-Hydroxyphenyl)pyruvate <=> L-Tyrosine. L-Tyrosine + 2-Oxoglutarate <=> 3-(4-Hydroxyphenyl)pyruvate + L-Glutamate (R00734, EC 2.6.1.1, 2.6.1.9). Catalysed by aspartate aminotransferase: aspB; histidinol-phosphate aminotransferase: hisC; aspartate aminotransferase: yhdR.

Further reactions:
  L-Arogenate => L-Phenylalanine. L-Arogenate <=> L-Phenylalanine + H2O + CO2 (R00691, EC 4.2.1.51). Catalysed by prephenate dehydratase: pheA.
  Indoleglycerol phosphate <=> Indole. Indoleglycerol phosphate <=> Indole + D-Glyceraldehyde 3-phosphate (R02340, EC 4.2.1.20). Catalysed by tryptophan synthase alpha chain: trpA; tryptophan synthase beta chain: trpB.
  Indole => L-Tryptophan. L-Serine + Indole <=> L-Tryptophan + H2O (R00674, EC 4.2.1.20). Catalysed by tryptophan synthase alpha chain: trpA; tryptophan synthase beta chain: trpB.

Modules complete in this genome:
  Shikimate pathway, phosphoenolpyruvate + erythrose-4P => chorismate (M00022)
